Glyoxylate and dicarboxylate metabolism in Saccharomyces cerevisiae S288C
Subsystem of Model Exported from COBRA Toolbox (hongzhonglu/yeast_GEM_multi_omics_analysis), a genome-scale metabolic model of Saccharomyces cerevisiae S288C. It holds 7 reactions and 3 genes.

- 2 hydrogen peroxide -> 2 H2O + oxygen in the cytoplasm. catalase, encoded by CTT1. KEGG ID curated (PR #220)
- ATP + CoA + Oxalate <-> AMP + diphosphate + Oxalyl-CoA in the cytoplasm. oxalate:CoA ligase (AMP-forming), encoded by PCS60. added after new annotation (PR #142)
- H2O + 2-phosphoglycolate -> phosphate + glycolate in the cytoplasm. 2-phosphoglycolate phosphohydrolase, no gene assigned.
- NAD + glycolate <-> glyoxylate + H+ + NADH in the cytoplasm. Glycolate:NAD+ oxidoreductase, encoded by GOR1. added after new annotation (PR #142)
- 3-oxalomalate(3-) <-> glyoxylate + oxaloacetate in the cytoplasm. 3-oxalomalate glyoxylate-lyase (oxaloacetate-forming), no gene assigned.
- CoA + H+ + 2-hydroxyglutarate <-> glyoxylate + H2O + propionyl-CoA in the cytoplasm. seed:rxn00681, no gene assigned. metabolites observed in metabolomics data (PR #156) | model.S(400,3932) curated (PR #222) | model.S(601,3932) curated (PR #222) | model.S(610,3932) curated (PR #222)
- glyoxylate + H2O + propionyl-CoA -> CoA + H+ + (2R,3S)-3-methylmalate in the cytoplasm. malate/beta-methylmalate synthase, no gene assigned. metabolites observed in metabolomics data (PR #156)